Biosynthesis of secondary metabolites - Flavobacterium azooxidireducens (part 1 of 2)
KEGG pathway faz01110
Organism: Flavobacterium azooxidireducens (Prokaryotes > Bacteria > Bacteroidota > Flavobacterium)
The steps and any description are KEGG's general ones. This genome's genes are matched to them by orthology.
Class: Pathway map

## Histidine biosynthesis, PRPP => histidine (module M00026, complete in this genome)
1) 5-Phospho-alpha-D-ribose 1-diphosphate <=> 1-(5-Phospho-D-ribosyl)-ATP. 1-(5-Phospho-D-ribosyl)-ATP + Diphosphate <=> ATP + 5-Phospho-alpha-D-ribose 1-diphosphate (R01071, EC 2.4.2.17). Catalysed by ATP phosphoribosyltransferase: hisG (M0M57_15320).
2) 1-(5-Phospho-D-ribosyl)-ATP <=> Phosphoribosyl-AMP. 1-(5-Phospho-D-ribosyl)-ATP + H2O <=> Phosphoribosyl-AMP + Diphosphate (R04035, EC 3.6.1.31). Catalysed by phosphoribosyl-AMP cyclohydrolase / phosphoribosyl-ATP pyrophosphohydrolase: hisIE (M0M57_15285).
3) Phosphoribosyl-AMP <=> 5-(5-Phospho-D-ribosylaminoformimino)-1-(5-phosphoribosyl)-imidazole-4-carboxamide. Phosphoribosyl-AMP + H2O <=> 5-(5-Phospho-D-ribosylaminoformimino)-1-(5-phosphoribosyl)-imidazole-4-carboxamide (R04037, EC 3.5.4.19). Catalysed by phosphoribosyl-AMP cyclohydrolase / phosphoribosyl-ATP pyrophosphohydrolase: hisIE.
4) 5-(5-Phospho-D-ribosylaminoformimino)-1-(5-phosphoribosyl)-imidazole-4-carboxamide <=> N-(5'-Phospho-D-1'-ribulosylformimino)-5-amino-1-(5''-phospho-D-ribosyl)-4-imidazolecarboxamide (R04640, EC 5.3.1.16). Catalysed by phosphoribosylformimino-5-aminoimidazole carboxamide ribotide isomerase: hisA (M0M57_15295).
5) N-(5'-Phospho-D-1'-ribulosylformimino)-5-amino-1-(5''-phospho-D-ribosyl)-4-imidazolecarboxamide <=> D-erythro-1-(Imidazol-4-yl)glycerol 3-phosphate. N-(5'-Phospho-D-1'-ribulosylformimino)-5-amino-1-(5''-phospho-D-ribosyl)-4-imidazolecarboxamide + L-Glutamine <=> D-erythro-1-(Imidazol-4-yl)glycerol 3-phosphate + 1-(5'-Phosphoribosyl)-5-amino-4-imidazolecarboxamide + L-Glutamate (R04558, EC 4.3.2.10). Catalysed by imidazole glycerol-phosphate synthase subunit HisF: hisF (M0M57_15290); imidazole glycerol-phosphate synthase subunit HisH: hisH (M0M57_15300).
6) D-erythro-1-(Imidazol-4-yl)glycerol 3-phosphate <=> 3-(Imidazol-4-yl)-2-oxopropyl phosphate. D-erythro-1-(Imidazol-4-yl)glycerol 3-phosphate <=> 3-(Imidazol-4-yl)-2-oxopropyl phosphate + H2O (R03457, EC 4.2.1.19). Catalysed by imidazoleglycerol-phosphate dehydratase / histidinol-phosphatase: hisB (M0M57_15305).
7) 3-(Imidazol-4-yl)-2-oxopropyl phosphate <=> L-Histidinol phosphate. L-Histidinol phosphate + 2-Oxoglutarate <=> 3-(Imidazol-4-yl)-2-oxopropyl phosphate + L-Glutamate (R03243, EC 2.6.1.9). Catalysed by histidinol-phosphate aminotransferase: hisC (M0M57_15310).
8) L-Histidinol phosphate <=> L-Histidinol. L-Histidinol phosphate + H2O <=> L-Histidinol + Orthophosphate (R03013, EC 3.1.3.15). Catalysed by imidazoleglycerol-phosphate dehydratase / histidinol-phosphatase: hisB.
9) L-Histidinol <=> L-Histidinal. L-Histidinol + NAD+ <=> L-Histidinal + NADH + H+ (R03012, EC 1.1.1.23). Catalysed by histidinol dehydrogenase: hisD (M0M57_15315).
10) L-Histidinal <=> L-Histidine. L-Histidinal + H2O + NAD+ <=> L-Histidine + NADH + H+ (R01163, EC 1.1.1.23). Catalysed by histidinol dehydrogenase: hisD.

## Heme biosynthesis, plants and bacteria, glutamate => heme (module M00121, complete in this genome)
1) L-Glutamate <=> L-Glutamyl-tRNA(Glu). tRNA(Glu) + L-Glutamate + ATP <=> L-Glutamyl-tRNA(Glu) + Diphosphate + AMP (R05578, EC 6.1.1.17). Catalysed by glutamyl-tRNA synthetase: gltX (M0M57_06500).
2) L-Glutamyl-tRNA(Glu) <=> (S)-4-Amino-5-oxopentanoate. L-Glutamyl-tRNA(Glu) + NADPH + H+ <=> (S)-4-Amino-5-oxopentanoate + tRNA(Glu) + NADP+ (R04109, EC 1.2.1.70). Catalysed by glutamyl-tRNA reductase: hemA (M0M57_05755).
3) (S)-4-Amino-5-oxopentanoate <=> 5-Aminolevulinate. 5-Aminolevulinate <=> (S)-4-Amino-5-oxopentanoate (R02272, EC 5.4.3.8). Catalysed by glutamate-1-semialdehyde 2,1-aminomutase: hemL (M0M57_02505).
4) 5-Aminolevulinate <=> Porphobilinogen. 2 5-Aminolevulinate <=> Porphobilinogen + 2 H2O (R00036, EC 4.2.1.24). Catalysed by porphobilinogen synthase: hemB (M0M57_07320).
5) Porphobilinogen <=> Hydroxymethylbilane. 4 Porphobilinogen + H2O <=> Hydroxymethylbilane + 4 Ammonia (R00084, EC 2.5.1.61). Catalysed by hydroxymethylbilane synthase: hemC (M0M57_05750).
6) Hydroxymethylbilane <=> Uroporphyrinogen III. Hydroxymethylbilane <=> Uroporphyrinogen III + H2O (R03165, EC 4.2.1.75). Catalysed by uroporphyrinogen-III synthase: M0M57_05735, M0M57_08445.
7) Uroporphyrinogen III <=> Coproporphyrinogen III. Uroporphyrinogen III <=> Coproporphyrinogen III + 4 CO2 (R03197, EC 4.1.1.37). Catalysed by uroporphyrinogen decarboxylase: hemE (M0M57_05730).
8) Coproporphyrinogen III <=> Protoporphyrinogen IX. Coproporphyrinogen III + Oxygen <=> Protoporphyrinogen IX + 2 CO2 + 2 H2O (R03220, EC 1.3.3.3). Catalysed by coproporphyrinogen III oxidase: hemF (M0M57_07310). Alternatively: Coproporphyrinogen III + 2 S-Adenosyl-L-methionine <=> Protoporphyrinogen IX + 2 CO2 + 2 L-Methionine + 2 5'-Deoxyadenosine (R06895, EC 1.3.98.3). Catalysed by oxygen-independent coproporphyrinogen III oxidase: hemN (M0M57_12545).
9) Protoporphyrinogen IX => Protoporphyrin. Protoporphyrinogen IX + 3 Acceptor <=> Protoporphyrin + 3 Reduced acceptor (R12605, EC 1.3.99.-). Catalysed by protoporphyrinogen IX oxidase: M0M57_05785.
10) Protoporphyrin <=> Heme. Protoporphyrin + Fe2+ <=> Heme + 2 H+ (R00310, EC 4.98.1.1). Catalysed by protoporphyrin/coproporphyrin ferrochelatase: hemH (M0M57_05775).

## Lysine biosynthesis, DAP aminotransferase pathway, aspartate => lysine (module M00527, complete in this genome)
1) L-Aspartate <=> 4-Phospho-L-aspartate. ATP + L-Aspartate <=> ADP + 4-Phospho-L-aspartate (R00480, EC 2.7.2.4). Catalysed by aspartate kinase: M0M57_07860; bifunctional aspartokinase / homoserine dehydrogenase 1: M0M57_09410, thrA (M0M57_14810).
2) 4-Phospho-L-aspartate <=> L-Aspartate 4-semialdehyde. L-Aspartate 4-semialdehyde + Orthophosphate + NADP+ <=> 4-Phospho-L-aspartate + NADPH + H+ (R02291, EC 1.2.1.11). Catalysed by aspartate-semialdehyde dehydrogenase: M0M57_07700.
3) L-Aspartate 4-semialdehyde <=> (2S,4S)-4-Hydroxy-2,3,4,5-tetrahydrodipicolinate. L-Aspartate 4-semialdehyde + Pyruvate <=> (2S,4S)-4-Hydroxy-2,3,4,5-tetrahydrodipicolinate + H2O (R10147, EC 4.3.3.7). Catalysed by 4-hydroxy-tetrahydrodipicolinate synthase: dapA (M0M57_00720).
4) (2S,4S)-4-Hydroxy-2,3,4,5-tetrahydrodipicolinate <=> 2,3,4,5-Tetrahydrodipicolinate. 2,3,4,5-Tetrahydrodipicolinate + NAD+ + H2O <=> (2S,4S)-4-Hydroxy-2,3,4,5-tetrahydrodipicolinate + NADH + H+ (R04198, EC 1.17.1.8). Catalysed by 4-hydroxy-tetrahydrodipicolinate reductase: dapB (M0M57_10985). Alternatively: 2,3,4,5-Tetrahydrodipicolinate + NADP+ + H2O <=> (2S,4S)-4-Hydroxy-2,3,4,5-tetrahydrodipicolinate + NADPH + H+ (R04199, EC 1.17.1.8). Catalysed by 4-hydroxy-tetrahydrodipicolinate reductase: dapB.
5) 2,3,4,5-Tetrahydrodipicolinate <=> LL-2,6-Diaminoheptanedioate. LL-2,6-Diaminoheptanedioate + 2-Oxoglutarate <=> 2,3,4,5-Tetrahydrodipicolinate + L-Glutamate + H2O (R07613, EC 2.6.1.83). Catalysed by LL-diaminopimelate aminotransferase: M0M57_09450.
6) LL-2,6-Diaminoheptanedioate <=> meso-2,6-Diaminoheptanedioate (R02735, EC 5.1.1.7). Catalysed by diaminopimelate epimerase: dapF (M0M57_00075).
7) meso-2,6-Diaminoheptanedioate <=> L-Lysine. meso-2,6-Diaminoheptanedioate <=> L-Lysine + CO2 (R00451, EC 4.1.1.20). Catalysed by diaminopimelate decarboxylase: lysA (M0M57_00955).

## Tryptophan biosynthesis, chorismate => tryptophan (module M00023, complete in this genome)
1) Chorismate <=> Anthranilate. Chorismate + Ammonia <=> Anthranilate + Pyruvate + H2O (R00985, EC 4.1.3.27). Catalysed by anthranilate synthase component I: M0M57_15615; anthranilate synthase component II: M0M57_15620. Alternatively: Chorismate + L-Glutamine <=> Anthranilate + Pyruvate + L-Glutamate (R00986, EC 4.1.3.27). Catalysed by anthranilate synthase component I: M0M57_15615; anthranilate synthase component II: M0M57_15620.
2) Anthranilate <=> N-(5-Phospho-D-ribosyl)anthranilate. N-(5-Phospho-D-ribosyl)anthranilate + Diphosphate <=> Anthranilate + 5-Phospho-alpha-D-ribose 1-diphosphate (R01073, EC 2.4.2.18). Catalysed by anthranilate phosphoribosyltransferase: trpD (M0M57_15625).
3) N-(5-Phospho-D-ribosyl)anthranilate <=> 1-(2-Carboxyphenylamino)-1-deoxy-D-ribulose 5-phosphate (R03509, EC 5.3.1.24). Catalysed by phosphoribosylanthranilate isomerase: M0M57_15635.
4) 1-(2-Carboxyphenylamino)-1-deoxy-D-ribulose 5-phosphate <=> Indoleglycerol phosphate. 1-(2-Carboxyphenylamino)-1-deoxy-D-ribulose 5-phosphate <=> Indoleglycerol phosphate + CO2 + H2O (R03508, EC 4.1.1.48). Catalysed by indole-3-glycerol phosphate synthase: trpC (M0M57_15630).
5) Indoleglycerol phosphate <=> L-Tryptophan. L-Serine + Indoleglycerol phosphate <=> L-Tryptophan + D-Glyceraldehyde 3-phosphate + H2O (R02722, EC 4.2.1.20). Catalysed by tryptophan synthase alpha chain: trpA (M0M57_15645); tryptophan synthase beta chain: trpB (M0M57_15640).

## Threonine biosynthesis, aspartate => homoserine => threonine (module M00018, complete in this genome)
1) L-Aspartate <=> 4-Phospho-L-aspartate. Reaction R00480 (M0M57_07860, M0M57_09410, thrA), as in step 1 of module M00527.
2) 4-Phospho-L-aspartate <=> L-Aspartate 4-semialdehyde. Reaction R02291 (M0M57_07700), as in step 2 of module M00527.
3) L-Aspartate 4-semialdehyde <=> L-Homoserine. L-Homoserine + NAD+ <=> L-Aspartate 4-semialdehyde + NADH + H+ (R01773, EC 1.1.1.3). Catalysed by bifunctional aspartokinase / homoserine dehydrogenase 1: M0M57_09410, thrA. Alternatively: L-Homoserine + NADP+ <=> L-Aspartate 4-semialdehyde + NADPH + H+ (R01775, EC 1.1.1.3). Catalysed by bifunctional aspartokinase / homoserine dehydrogenase 1: M0M57_09410, thrA.
4) L-Homoserine <=> O-Phospho-L-homoserine. ATP + L-Homoserine <=> ADP + O-Phospho-L-homoserine (R01771, EC 2.7.1.39). Catalysed by homoserine kinase: M0M57_14805.
5) O-Phospho-L-homoserine <=> L-Threonine. O-Phospho-L-homoserine + H2O <=> L-Threonine + Orthophosphate (R01466, EC 4.2.3.1). Catalysed by threonine synthase: thrC (M0M57_11460).

## dTDP-L-Rha biosynthesis, Glc-1P => dTDP-L-Rha (module M00793, complete in this genome)
1) D-Glucose 1-phosphate <=> dTDP-glucose. dTTP + D-Glucose 1-phosphate <=> Diphosphate + dTDP-glucose (R02328, EC 2.7.7.24). Catalysed by glucose-1-phosphate thymidylyltransferase: rfbA (M0M57_06685), M0M57_07010.
2) dTDP-glucose <=> dTDP-4-oxo-6-deoxy-D-glucose. dTDP-glucose <=> dTDP-4-oxo-6-deoxy-D-glucose + H2O (R06513, EC 4.2.1.46). Catalysed by dTDP-glucose 4,6-dehydratase: rfbB (M0M57_00300), M0M57_06760.
3) dTDP-4-oxo-6-deoxy-D-glucose <=> dTDP-4-dehydro-beta-L-rhamnose (R06514, EC 5.1.3.13). Catalysed by dTDP-4-dehydrorhamnose 3,5-epimerase: rfbC (M0M57_06690).
4) dTDP-4-dehydro-beta-L-rhamnose <=> dTDP-L-rhamnose. dTDP-L-rhamnose + NADP+ <=> dTDP-4-dehydro-beta-L-rhamnose + NADPH + H+ (R02777, EC 1.1.1.133). Catalysed by dTDP-4-dehydrorhamnose reductase: rfbD (M0M57_06695).

## Zeaxanthin biosynthesis, lycopene => beta-carotene => zeaxanthin (module M01045, complete in this genome)
1) Lycopene <=> gamma-Carotene (R05341, EC 5.5.1.19). Catalysed by lycopene beta-cyclase: M0M57_06615.
2) gamma-Carotene <=> beta-Carotene (R03824, EC 5.5.1.19). Catalysed by lycopene beta-cyclase: M0M57_06615.
3) beta-Carotene <=> beta-Cryptoxanthin. beta-Carotene + 2 Reduced ferredoxin + H+ + Oxygen <=> beta-Cryptoxanthin + 2 Oxidized ferredoxin + H2O (R07558, EC 1.14.15.24). Catalysed by beta-carotene 3-hydroxylase: M0M57_10475.
4) beta-Cryptoxanthin <=> Zeaxanthin. beta-Cryptoxanthin + 2 Reduced ferredoxin + H+ + Oxygen <=> Zeaxanthin + 2 Oxidized ferredoxin + H2O (R07559, EC 1.14.15.24). Catalysed by beta-carotene 3-hydroxylase: M0M57_10475.

## C10-C20 isoprenoid biosynthesis, bacteria (module M00364, complete in this genome)
1) Dimethylallyl diphosphate + Isopentenyl diphosphate <=> Geranyl diphosphate. Dimethylallyl diphosphate + Isopentenyl diphosphate <=> Diphosphate + Geranyl diphosphate (R01658, EC 2.5.1.1). Catalysed by geranylgeranyl diphosphate synthase, type II: M0M57_08230.
2) Geranyl diphosphate + Isopentenyl diphosphate <=> trans,trans-Farnesyl diphosphate. Geranyl diphosphate + Isopentenyl diphosphate <=> Diphosphate + trans,trans-Farnesyl diphosphate (R02003, EC 2.5.1.10). Catalysed by geranylgeranyl diphosphate synthase, type II: M0M57_08230.
3) trans,trans-Farnesyl diphosphate + Isopentenyl diphosphate <=> Geranylgeranyl diphosphate. trans,trans-Farnesyl diphosphate + Isopentenyl diphosphate <=> Diphosphate + Geranylgeranyl diphosphate (R02061, EC 2.5.1.29). Catalysed by geranylgeranyl diphosphate synthase, type II: M0M57_08230.

## Riboflavin biosynthesis, plants and bacteria, GTP => riboflavin/FMN/FAD (module M00125, partly present)
1) GTP <=> 2,5-Diamino-6-(5-phospho-D-ribosylamino)pyrimidin-4(3H)-one. GTP + 4 H2O <=> Formate + 2,5-Diamino-6-(5-phospho-D-ribosylamino)pyrimidin-4(3H)-one + 2 Orthophosphate (R00425, EC 3.5.4.25). Catalysed by 3,4-dihydroxy 2-butanone 4-phosphate synthase / GTP cyclohydrolase II: ribB (M0M57_16340).
2) 2,5-Diamino-6-(5-phospho-D-ribosylamino)pyrimidin-4(3H)-one <=> 5-Amino-6-(5'-phosphoribosylamino)uracil. 2,5-Diamino-6-(5-phospho-D-ribosylamino)pyrimidin-4(3H)-one + H2O <=> 5-Amino-6-(5'-phosphoribosylamino)uracil + Ammonia (R03459, EC 3.5.4.26). Catalysed by diaminohydroxyphosphoribosylaminopyrimidine deaminase / 5-amino-6-(5-phosphoribosylamino)uracil reductase: ribD (M0M57_16675).
3) 5-Amino-6-(5'-phosphoribosylamino)uracil <=> 5-Amino-6-(5'-phospho-D-ribitylamino)uracil. 5-Amino-6-(5'-phospho-D-ribitylamino)uracil + NADP+ <=> 5-Amino-6-(5'-phosphoribosylamino)uracil + NADPH + H+ (R03458, EC 1.1.1.193). Catalysed by diaminohydroxyphosphoribosylaminopyrimidine deaminase / 5-amino-6-(5-phosphoribosylamino)uracil reductase: ribD.
4) 5-Amino-6-(5'-phospho-D-ribitylamino)uracil <=> 5-Amino-6-(1-D-ribitylamino)uracil. Reaction R07280. No gene is listed for this step.
5) New starting compound: D-Ribulose 5-phosphate <=> L-3,4-Dihydroxybutan-2-one 4-phosphate. D-Ribulose 5-phosphate <=> L-3,4-Dihydroxybutan-2-one 4-phosphate + Formate (R07281, EC 4.1.99.12). Catalysed by 3,4-dihydroxy 2-butanone 4-phosphate synthase / GTP cyclohydrolase II: ribB.
6) 5-Amino-6-(1-D-ribitylamino)uracil + L-3,4-Dihydroxybutan-2-one 4-phosphate <=> 6,7-Dimethyl-8-(D-ribityl)lumazine. 5-Amino-6-(1-D-ribitylamino)uracil + L-3,4-Dihydroxybutan-2-one 4-phosphate <=> 6,7-Dimethyl-8-(D-ribityl)lumazine + 2 H2O + Orthophosphate (R04457, EC 2.5.1.78). Catalysed by 6,7-dimethyl-8-ribityllumazine synthase: ribH (M0M57_10945).
7) 6,7-Dimethyl-8-(D-ribityl)lumazine <=> Riboflavin. 2 6,7-Dimethyl-8-(D-ribityl)lumazine <=> Riboflavin + 5-Amino-6-(1-D-ribitylamino)uracil (R00066, EC 2.5.1.9). Catalysed by riboflavin synthase: M0M57_07550.
8) Riboflavin <=> FMN. ATP + Riboflavin <=> ADP + FMN (R00549, EC 2.7.1.26). Catalysed by riboflavin kinase / FMN adenylyltransferase: M0M57_08030.
9) FMN <=> FAD. ATP + FMN <=> Diphosphate + FAD (R00161, EC 2.7.7.2). Catalysed by riboflavin kinase / FMN adenylyltransferase: M0M57_08030.

## Menaquinone biosynthesis, chorismate (+ polyprenyl-PP) => menaquinol (module M00116, partly present)
1) Chorismate <=> Isochorismate (R01717, EC 5.4.4.2). Catalysed by isochorismate synthase: M0M57_12655.
2) Isochorismate <=> 2-Succinyl-5-enolpyruvyl-6-hydroxy-3-cyclohexene-1-carboxylate. Isochorismate + 2-Oxoglutarate <=> 2-Succinyl-5-enolpyruvyl-6-hydroxy-3-cyclohexene-1-carboxylate + CO2 (R08165, EC 2.2.1.9). Catalysed by 2-succinyl-5-enolpyruvyl-6-hydroxy-3-cyclohexene-1-carboxylate synthase: menD (M0M57_14825).
3) 2-Succinyl-5-enolpyruvyl-6-hydroxy-3-cyclohexene-1-carboxylate <=> (1R,6R)-6-Hydroxy-2-succinylcyclohexa-2,4-diene-1-carboxylate. Reaction R08166. No gene is listed for this step.
4) (1R,6R)-6-Hydroxy-2-succinylcyclohexa-2,4-diene-1-carboxylate <=> 2-Succinylbenzoate. Reaction R04031. No gene is listed for this step.
5) 2-Succinylbenzoate <=> 2-Succinylbenzoyl-CoA. ATP + 2-Succinylbenzoate + CoA <=> AMP + Diphosphate + 2-Succinylbenzoyl-CoA (R04030, EC 6.2.1.26). Catalysed by o-succinylbenzoate---CoA ligase: M0M57_13965.
6) 2-Succinylbenzoyl-CoA <=> 1,4-Dihydroxy-2-naphthoyl-CoA. 2-Succinylbenzoyl-CoA <=> 1,4-Dihydroxy-2-naphthoyl-CoA + H2O (R07263, EC 4.1.3.36). Catalysed by naphthoate synthase: M0M57_13875.
7) 1,4-Dihydroxy-2-naphthoyl-CoA <=> 1,4-Dihydroxy-2-naphthoate. 1,4-Dihydroxy-2-naphthoyl-CoA + H2O <=> 1,4-Dihydroxy-2-naphthoate + CoA (R07262, EC 3.1.2.28). Catalysed by 1,4-dihydroxy-2-naphthoyl-CoA hydrolase: M0M57_12650.
8) 1,4-Dihydroxy-2-naphthoate + all-trans-Polyprenyl diphosphate <=> Demethylmenaquinol. all-trans-Polyprenyl diphosphate + 1,4-Dihydroxy-2-naphthoate <=> Demethylmenaquinol + Diphosphate + CO2 (R10757, EC 2.5.1.74). Catalysed by 1,4-dihydroxy-2-naphthoate polyprenyltransferase: menA (M0M57_13890).
9) Demethylmenaquinol <=> Menaquinol. Demethylmenaquinol + S-Adenosyl-L-methionine <=> Menaquinol + S-Adenosyl-L-homocysteine (R09736, EC 2.1.1.163). Catalysed by demethylmenaquinone methyltransferase / 2-methoxy-6-polyprenyl-1,4-benzoquinol methylase: ubiE (M0M57_09280).

## Shikimate pathway, phosphoenolpyruvate + erythrose-4P => chorismate (module M00022, partly present)
1) Phosphoenolpyruvate + D-Erythrose 4-phosphate <=> 2-Dehydro-3-deoxy-D-arabino-heptonate 7-phosphate. Reaction R01826. No gene is listed for this step.
2) 2-Dehydro-3-deoxy-D-arabino-heptonate 7-phosphate <=> 3-Dehydroquinate. 2-Dehydro-3-deoxy-D-arabino-heptonate 7-phosphate <=> 3-Dehydroquinate + Orthophosphate (R03083, EC 4.2.3.4). Catalysed by 3-dehydroquinate synthase: aroB (M0M57_00975).
3) 3-Dehydroquinate <=> 3-Dehydroshikimate. 3-Dehydroquinate <=> 3-Dehydroshikimate + H2O (R03084, EC 4.2.1.10). Catalysed by 3-dehydroquinate dehydratase II: aroQ (M0M57_12130).
4) 3-Dehydroshikimate <=> Shikimate. Reaction R02413. No gene is listed for this step.
5) Shikimate <=> Shikimate 3-phosphate. ATP + Shikimate <=> ADP + Shikimate 3-phosphate (R02412, EC 2.7.1.71). Catalysed by shikimate kinase: M0M57_10510.
6) Shikimate 3-phosphate <=> 5-O-(1-Carboxyvinyl)-3-phosphoshikimate. Phosphoenolpyruvate + Shikimate 3-phosphate <=> Orthophosphate + 5-O-(1-Carboxyvinyl)-3-phosphoshikimate (R03460, EC 2.5.1.19). Catalysed by 3-phosphoshikimate 1-carboxyvinyltransferase: aroA (M0M57_09495).
7) 5-O-(1-Carboxyvinyl)-3-phosphoshikimate <=> Chorismate. 5-O-(1-Carboxyvinyl)-3-phosphoshikimate <=> Chorismate + Orthophosphate (R01714, EC 4.2.3.5). Catalysed by chorismate synthase: aroC (M0M57_16260).

## Glyoxylate cycle (module M00012, partly present)
1) Acetyl-CoA + Oxaloacetate <=> Citrate. Citrate + CoA <=> Acetyl-CoA + H2O + Oxaloacetate (R00351, EC 2.3.3.1). Catalysed by citrate synthase: M0M57_10100.
2) Citrate <=> cis-Aconitate. Citrate <=> cis-Aconitate + H2O (R01325, EC 4.2.1.3). Catalysed by aconitate hydratase: M0M57_00120.
3) cis-Aconitate <=> Isocitrate. Isocitrate <=> cis-Aconitate + H2O (R01900, EC 4.2.1.3). Catalysed by aconitate hydratase: M0M57_00120.
4) Isocitrate <=> Glyoxylate. Reaction R00479. No gene is listed for this step.
5) Acetyl-CoA + Glyoxylate => (S)-Malate. Reaction R00472 or R00473 then R10612. No gene is listed for this step.
6) (S)-Malate <=> Oxaloacetate. (S)-Malate + NAD+ <=> Oxaloacetate + NADH + H+ (R00342, EC 1.1.1.37). Catalysed by malate dehydrogenase: mdh (M0M57_13115).

## Pantothenate biosynthesis, valine/L-aspartate => pantothenate (module M00119, partly present)
1) L-Valine <=> 3-Methyl-2-oxobutanoic acid. L-Valine + 2-Oxoglutarate <=> 3-Methyl-2-oxobutanoic acid + L-Glutamate (R01214, EC 2.6.1.42). Catalysed by branched-chain amino acid aminotransferase: M0M57_02595, M0M57_13285, M0M57_16620.
2) 3-Methyl-2-oxobutanoic acid <=> 2-Dehydropantoate. 5,10-Methylenetetrahydrofolate + 3-Methyl-2-oxobutanoic acid + H2O <=> Tetrahydrofolate + 2-Dehydropantoate (R01226, EC 2.1.2.11). Catalysed by 3-methyl-2-oxobutanoate hydroxymethyltransferase: panB (M0M57_00890).
3) 2-Dehydropantoate <=> (R)-Pantoate. Reaction R02472. No gene is listed for this step.
4) New starting compound: L-Aspartate <=> beta-Alanine. L-Aspartate <=> beta-Alanine + CO2 (R00489, EC 4.1.1.11). Catalysed by aspartate 1-decarboxylase: M0M57_05170.
5) (R)-Pantoate + beta-Alanine <=> Pantothenate. ATP + (R)-Pantoate + beta-Alanine <=> AMP + Diphosphate + Pantothenate (R02473, EC 6.3.2.1). Catalysed by pantoate--beta-alanine ligase: panC (M0M57_05165).

## C5 isoprenoid biosynthesis, mevalonate pathway (module M00095, partly present)
1) Acetyl-CoA <=> Acetoacetyl-CoA. 2 Acetyl-CoA <=> CoA + Acetoacetyl-CoA (R00238, EC 2.3.1.16, 2.3.1.9). Catalysed by acetyl-CoA C-acetyltransferase: M0M57_14280; acetyl-CoA acyltransferase: M0M57_12595.
2) Acetoacetyl-CoA + Acetyl-CoA <=> (S)-3-Hydroxy-3-methylglutaryl-CoA. Reaction R01978. No gene is listed for this step.
3) (S)-3-Hydroxy-3-methylglutaryl-CoA <=> (R)-Mevalonate. Reaction R02082. No gene is listed for this step.
4) (R)-Mevalonate <=> (R)-5-Phosphomevalonate. ATP + (R)-Mevalonate <=> ADP + (R)-5-Phosphomevalonate (R02245, EC 2.7.1.36). Catalysed by mevalonate kinase: M0M57_08785.
5) (R)-5-Phosphomevalonate <=> (R)-5-Diphosphomevalonate. Reaction R03245. No gene is listed for this step.
6) (R)-5-Diphosphomevalonate <=> Isopentenyl diphosphate. ATP + (R)-5-Diphosphomevalonate <=> ADP + Orthophosphate + Isopentenyl diphosphate + CO2 (R01121, EC 4.1.1.33). Catalysed by diphosphomevalonate decarboxylase: M0M57_08770.
7) Isopentenyl diphosphate <=> Dimethylallyl diphosphate (R01123, EC 5.3.3.2). Catalysed by isopentenyl-diphosphate Delta-isomerase: idi (M0M57_02130).

## Phenylalanine biosynthesis, chorismate => phenylpyruvate => phenylalanine (module M00024, partly present)
1) Chorismate <=> Prephenate (R01715, EC 5.4.99.5). Catalysed by chorismate mutase: M0M57_09460.
2) Prephenate <=> Phenylpyruvate. Prephenate <=> Phenylpyruvate + H2O + CO2 (R01373, EC 4.2.1.51). Catalysed by prephenate dehydratase: M0M57_09445.
3) Phenylpyruvate <=> L-Phenylalanine. L-Phenylalanine + 2-Oxoglutarate <=> Phenylpyruvate + L-Glutamate (R00694, EC 2.6.1.1, 2.6.1.9). Catalysed by aspartate aminotransferase: M0M57_04105, M0M57_13155; histidinol-phosphate aminotransferase: hisC.

## Trehalose biosynthesis, D-glucose-1P => trehalose (module M00565, partly present)
1) D-Glucose 1-phosphate <=> ADP-glucose. ATP + D-Glucose 1-phosphate <=> Diphosphate + ADP-glucose (R00948, EC 2.7.7.27). Catalysed by glucose-1-phosphate adenylyltransferase: M0M57_16245.
2) ADP-glucose <=> Amylose. ADP-glucose + Amylose <=> ADP + Amylose (R02421, EC 2.4.1.21). Catalysed by starch synthase: M0M57_05160.
3) Amylose <=> Starch (R02110, EC 2.4.1.18). Catalysed by 1,4-alpha-glucan branching enzyme: glgB (M0M57_14060).
4) Starch <=> Maltodextrin. Reaction R11261. No gene is listed for this step.
5) Maltodextrin <=> 1-alpha-D-[(1->4)-alpha-D-Glucosyl](n-1)-alpha-D-glucopyranoside. Reaction R01824. No gene is listed for this step.
6) 1-alpha-D-[(1->4)-alpha-D-Glucosyl](n-1)-alpha-D-glucopyranoside <=> alpha,alpha-Trehalose. Reaction R11256. No gene is listed for this step.

## Lutein biosynthesis, plants, lycopene => lutein (module M01040, partly present)
1) Lycopene <=> delta-Carotene. Reaction R06963. No gene is listed for this step.
2) delta-Carotene <=> alpha-Carotene (R06962, EC 5.5.1.19). Catalysed by lycopene beta-cyclase: M0M57_06615.
3) alpha-Carotene <=> Zeinoxanthin. alpha-Carotene + 2 Reduced ferredoxin + H+ + Oxygen <=> Zeinoxanthin + 2 Oxidized ferredoxin + H2O (R07530, EC 1.14.15.24). Catalysed by beta-carotene 3-hydroxylase: M0M57_10475.
4) Zeinoxanthin <=> Lutein. Reaction R07531. No gene is listed for this step.

## Further reactions
3-Oxo-OPC8-CoA <=> OPC6-CoA. OPC6-CoA + Acetyl-CoA <=> CoA + 3-Oxo-OPC8-CoA (R07891, EC 2.3.1.16). Catalysed by acetyl-CoA acyltransferase: M0M57_12595.
3-Oxo-OPC6-CoA <=> OPC4-CoA. OPC4-CoA + Acetyl-CoA <=> CoA + 3-Oxo-OPC6-CoA (R07895, EC 2.3.1.16). Catalysed by acetyl-CoA acyltransferase: M0M57_12595.
3-Oxo-OPC4-CoA <=> (+)-7-Isojasmonic acid CoA. (+)-7-Isojasmonic acid CoA + Acetyl-CoA <=> CoA + 3-Oxo-OPC4-CoA (R07899, EC 2.3.1.16). Catalysed by acetyl-CoA acyltransferase: M0M57_12595.
15-cis-Phytoene <=> all-trans-Phytofluene. 15-cis-Phytoene + Acceptor <=> all-trans-Phytofluene + Reduced acceptor (R09692, EC 1.3.99.28, 1.3.99.29, 1.3.99.31). Catalysed by phytoene desaturase: crtI (M0M57_10485).
all-trans-Phytofluene <=> all-trans-zeta-Carotene. all-trans-Phytofluene + Acceptor <=> all-trans-zeta-Carotene + Reduced acceptor (R04787, EC 1.3.99.28, 1.3.99.29, 1.3.99.31). Catalysed by phytoene desaturase: crtI.
all-trans-zeta-Carotene <=> all-trans-Neurosporene. all-trans-zeta-Carotene + Reduced acceptor + Oxygen <=> all-trans-Neurosporene + 2 H2O + Acceptor (R04798, EC 1.3.99.26, 1.3.99.28, 1.3.99.31). Catalysed by phytoene desaturase: crtI.
all-trans-Neurosporene <=> Lycopene. all-trans-Neurosporene + Reduced acceptor + Oxygen <=> Lycopene + Acceptor + 2 H2O (R04800, EC 1.3.99.26, 1.3.99.31). Catalysed by phytoene desaturase: crtI.
(S)-3-Hydroxy-3-methylglutaryl-CoA <=> (R)-Mevalonate. (R)-Mevalonate + CoA + 2 NAD+ <=> (S)-3-Hydroxy-3-methylglutaryl-CoA + 2 NADH + 2 H+ (R02081, EC 1.1.1.88). Catalysed by hydroxymethylglutaryl-CoA reductase: M0M57_09135.
(S)-3-Methyl-2-oxopentanoic acid <=> L-Isoleucine. L-Isoleucine + 2-Oxoglutarate <=> (S)-3-Methyl-2-oxopentanoic acid + L-Glutamate (R02199, EC 2.6.1.42). Catalysed by branched-chain amino acid aminotransferase: M0M57_02595, M0M57_13285, M0M57_16620.
Hydrogen peroxide <=> Oxygen. 2 Hydrogen peroxide <=> Oxygen + 2 H2O (R00009, EC 1.11.1.6). Catalysed by catalase: M0M57_02955.
Glycine <=> L-Serine. 5,10-Methylenetetrahydrofolate + Glycine + H2O <=> Tetrahydrofolate + L-Serine (R00945, EC 2.1.2.1). Catalysed by glycine hydroxymethyltransferase: M0M57_12865.
Glycine <=> Ammonia. Glycine + Tetrahydrofolate + NAD+ <=> 5,10-Methylenetetrahydrofolate + Ammonia + CO2 + NADH + H+ (R01221, EC 1.4.1.27). Catalysed by glycine cleavage system P protein (glycine dehydrogenase): gcvP (M0M57_09665); dihydrolipoyl dehydrogenase: lpdA (M0M57_01505), lpdA (M0M57_01540); glycine cleavage system T protein (aminomethyltransferase): gcvT (M0M57_15050); glycine cleavage system H protein: gcvH (M0M57_04575).
2-Methoxy-6-all-trans-polyprenyl-1,4-benzoquinol <=> 5-Methoxy-2-methyl-3-(all-trans-polyprenyl)benzene-1,4-diol. S-Adenosyl-L-methionine + 2-Methoxy-6-all-trans-polyprenyl-1,4-benzoquinol <=> S-Adenosyl-L-homocysteine + 5-Methoxy-2-methyl-3-(all-trans-polyprenyl)benzene-1,4-diol (R09737, EC 2.1.1.201). Catalysed by demethylmenaquinone methyltransferase / 2-methoxy-6-polyprenyl-1,4-benzoquinol methylase: ubiE.
D-Fructose 6-phosphate <=> D-Mannose 6-phosphate. D-Mannose 6-phosphate <=> D-Fructose 6-phosphate (R00772, EC 5.3.1.8). Catalysed by mannose-6-phosphate isomerase: M0M57_02115.
D-Mannose 6-phosphate <=> D-Mannose 1-phosphate (R01818, EC 5.4.2.8). Catalysed by phosphomannomutase: glmM (M0M57_14655).
D-Mannose 1-phosphate <=> GDP-mannose. GTP + D-Mannose 1-phosphate <=> Diphosphate + GDP-mannose (R00885, EC 2.7.7.13). Catalysed by mannose-1-phosphate guanylyltransferase: M0M57_09610.
D-Glyceraldehyde 3-phosphate + Pyruvate <=> 1-Deoxy-D-xylulose 5-phosphate. Pyruvate + D-Glyceraldehyde 3-phosphate <=> 1-Deoxy-D-xylulose 5-phosphate + CO2 (R05636, EC 2.2.1.7). Catalysed by 1-deoxy-D-xylulose-5-phosphate synthase: M0M57_04950.
Anthranilate <=> Anthraniloyl-CoA. ATP + Anthranilate + CoA <=> AMP + Diphosphate + Anthraniloyl-CoA (R00982, EC 6.2.1.32). Catalysed by 2-aminobenzoate-CoA ligase: M0M57_14350.
Anthraniloyl-CoA <=> 2-Methylquinolin-4-ol. Anthraniloyl-CoA + 2 Malonyl-CoA <=> 2-Methylquinolin-4-ol + 3 CO2 + 3 CoA (R12049, EC 2.3.1.-). Catalysed by acyl carrier protein: M0M57_03570, M0M57_03640, M0M57_05695.
Indoleglycerol phosphate <=> Indole. Indoleglycerol phosphate <=> Indole + D-Glyceraldehyde 3-phosphate (R02340, EC 4.2.1.20). Catalysed by tryptophan synthase alpha chain: trpA; tryptophan synthase beta chain: trpB.
L-Methionine <=> S-Adenosyl-L-methionine. Orthophosphate + Diphosphate + S-Adenosyl-L-methionine <=> ATP + L-Methionine + H2O (R00177, EC 2.5.1.6). Catalysed by S-adenosylmethionine synthetase: metK (M0M57_09385).
Ammonia <=> L-Glutamine. ATP + L-Glutamate + Ammonia <=> ADP + Orthophosphate + L-Glutamine (R00253, EC 6.3.1.2). Catalysed by glutamine synthetase: M0M57_01825.
